tmpcompute (MatheusAmorim7/archivesforfastcore): Reactions with no subsystem (part 1 of 3)
Organism: an organism or community that the file does not name
885 reactions.

1. EX_HC00021_b
   CO2(b) ->  (bile) Closed in the default model.

2. EX_HC00062_b
   Sulfate(b) ->  (bile) Closed in the default model.

3. EX_HC00178_b
   Cholesterol(b) ->  (bile) Closed in the default model.

4. EX_HC00253_b
   HCO3-(b) ->  (bile) Closed in the default model.

5. EX_HC00502_b
   Cholate(b) ->  (bile) Closed in the default model.

6. EX_HC00863_b
   Glycocholate(b) ->  (bile) Closed in the default model.

7. EX_HC00958_b
   Chenodiol(b) ->  (bile) Closed in the default model.

8. EX_HC01378_b
   Taurocholate(b) ->  (bile) Closed in the default model.

9. EX_HC01471_b
   Taurochenodeoxycholate(b) ->  (bile) Closed in the default model.

10. EX_HC01472_b
   Glycochenodeoxycholate(b) ->  (bile) Closed in the default model.

11. EX_HC01616_b
   Bilirubin-bisglucuronoside(b) ->  (bile) Closed in the default model.

12. EX_HC02002_b
   PE-VLDL-pool(b) ->  (bile) Closed in the default model.

13. EX_HC02006_b
   PS-VLDL-pool(b) ->  (bile) Closed in the default model.

14. EX_HC02007_b
   SM-pool(b) ->  (bile) Closed in the default model.

15. EX_HC02080_b
   Bile-PC-pool(b) ->  (bile) Closed in the default model.

16. r0003
   HDL(r) <-> 2 ApoA1(r) + 90 PC-VLDL-pool(r) + 30 PS-VLDL-pool(r) + 20 Cholesterol(r) + 25 PE-VLDL-pool(r) + 75 SM-pool(r)  (golErMi)

17. r0333
   Cholesterol(r) + NADP+(r) <-> Provitamin_D3(r) + NADPH(r)  (golErMi)

18. r0198
   Glucose-6P(r) + NADP+(r) <-> NADPH(r) + Glucono-1,5-lactone-6P(r)  (golErMi)

19. r0334
   Cholesterol(r) + NADP+(r) <-> NADPH(r) + Desmosterol(r)  (golErMi)

20. r0335
   Cholesterol(r) + O2(r) + NADPH(r) <-> 7alpha-Hydroxycholesterol(r) + H2O(r) + NADP+(r)  (golErMi)

21. r0006
   PPi(r) + H2O(r) -> 2 Pi(r)  (golErMi)

22. r0035
   UDP(r) + H2O(r) -> Pi(r) + UMP(r)  (golErMi)

23. r0478
   Glucono-1,5-lactone-6P(r) + H2O(r) <-> 6-Phospho-D-gluconate(r)  (golErMi)

24. r0342
   6-Phospho-D-gluconate(r) + NADP+(r) <-> NADPH(r) + CO2(r) + Ribulose-5P(r)  (golErMi)

25. r0576
   Squalene(r) + NADPH(r) + O2(r) <-> H2O(r) + Squalene_2,3-oxide(r) + NADP+(r)  (golErMi)

26. r0711
   7-Dehydrodesmosterol(r) + 2 H2O(r) + NADP+(r) <-> 5alpha-Cholesta-7,24-dien-3beta-ol(r) + NADPH(r) + O2(r)  (golErMi)

27. r0632
   Desmosterol(r) + NADP+(r) <-> 7-Dehydrodesmosterol(r) + NADPH(r)  (golErMi)

28. r0751
   7alpha-Hydroxycholest-4-en-3-one(r) + O2(r) + NADPH(r) -> 7alpha,12alpha-Dihydroxycholest-4-en-3-one(r) + H2O(r) + NADP+(r)  (golErMi)

29. r0781
   3 O2(r) + 3 NADPH(r) + Lanosterol(r) <-> 4,4-Dimethyl-5alpha-cholesta-8,14,24-trien-3beta-ol(r) + Formate(r) + 4 H2O(r) + 3 NADP+(r)  (golErMi)

30. r0793
   Lathosterol(r) + NADPH(r) + O2(r) <-> Provitamin_D3(r) + 2 H2O(r) + NADP+(r)  (golErMi)

31. Methylsterol Monooxygenase
   14-Demethyllanosterol(r) + 3 NADPH(r) + 3 O2(r) <-> 4 H2O(r) + 4alpha-Methylzymosterol-4-carboxylate(r) + 3 NADP+(r)  (golErMi)

32. EC:3.1.1.13
   H2O(r) + Cholesterol-ester-palm(r) -> Cholesterol(r) + Palmitate(r)  (golErMi)

33. EC:2.3.1.26
   Palmitoyl-CoA(r) + Cholesterol(r) -> CoA(r) + Cholesterol-ester-palm(r)  (golErMi)

34. r0533
   Acetyl-CoA(r) + L-Carnitine(r) <-> CoA(r) + O-Acetylcarnitine(r)  (golErMi)

35. r0689
   ATP(r) + CoA(r) + 3alpha,7alpha-Dihydroxy-5beta-cholestanate(r) -> AMP(r) + PPi(r) + 3alpha,7alpha-Dihydroxy-5beta-cholestanoyl-CoA(r)  (golErMi)

36. r0703
   ATP(r) + 3alpha,7alpha,12alpha-Trihydroxy-5beta-cholestanate(r) + CoA(r) -> AMP(r) + PPi(r) + 3alpha,7alpha,12alpha-Trihydroxy-5beta-cholestanoyl-CoA(r)  (golErMi)

37. EC:2.3.1.86
   Malonyl-CoA(r) + 4 NADPH(r) + O2(r) + gamma-Linolenoyl-CoA(r) <-> CO2(r) + CoA(r) + Dihomo-gamma-linolenoyl-CoA(r) + 3 H2O(r) + 4 NADP+(r)  (golErMi)

38. EC:3.1.1.13
   Cholesterol-ester-palmn(r) + H2O(r) -> Cholesterol(r) + Palmitolate(r)  (golErMi)

39. EC:2.3.1.26
   (2E)-Hexadecenoyl-CoA(r) + Cholesterol(r) -> CoA(r) + Cholesterol-ester-palmn(r)  (golErMi)

40. Sterol O-Acyltransferase
   Stearoyl-CoA(r) + Cholesterol(r) -> CoA(r) + Cholesterol-ester-stea(r)  (golErMi)

41. Sterol Esterase
   H2O(r) + Cholesterol-ester-stea(r) -> Cholesterol(r) + Stearate(r)  (golErMi)

42. EC:2.3.1.26
   Oleoyl-CoA(r) + Cholesterol(r) -> CoA(r) + Cholesterol-ester-ol(r)  (golErMi)

43. EC:3.1.1.13
   Cholesterol-ester-ol(r) + H2O(r) -> Cholesterol(r) + Oleate(r)  (golErMi)

44. EC:2.3.1.26
   Cholesterol(r) + Linoleoyl-CoA(r) -> CoA(r) + Cholesterol-ester-lin(r)  (golErMi)

45. EC:3.1.1.13
   Cholesterol-ester-lin(r) + H2O(r) -> Cholesterol(r) + Linoleate(r)  (golErMi)

46. EC:2.3.1.26
   Linolenoyl-CoA(r) + Cholesterol(r) -> CoA(r) + Cholesterol-ester-ala(r)  (golErMi)

47. EC:3.1.1.13
   H2O(r) + Cholesterol-ester-ala(r) -> Cholesterol(r) + Linolenate(r)  (golErMi)

48. EC:2.3.1.26
   gamma-Linolenoyl-CoA(r) + Cholesterol(r) -> CoA(r) + Cholesterol-ester-gla(r)  (golErMi)

49. EC:3.1.1.13
   Cholesterol-ester-gla(r) + H2O(r) -> Cholesterol(r) + gamma-Linolenate(r)  (golErMi)

50. EC:2.3.1.26
   Arachidonyl-CoA(r) + Cholesterol(r) -> CoA(r) + Cholesterol-ester-arach(r)  (golErMi)

51. EC:3.1.1.13
   H2O(r) + Cholesterol-ester-arach(r) -> Cholesterol(r) + Arachidonate(r)  (golErMi)

52. r1280
   VLDL(r) <-> 7 ApoE(r) + 10385 Triacylglycerol-VLDL-pool(r) + 2165 PC-VLDL-pool(r) + 1645 Cholesterol-ester-pool(r) + PI-pool(r) + 165 2-Lysolecithin-pool(r) + 185 PE-VLDL-pool(r) + ApoB100(r) + 500 Cholesterol(r) + 755 SM-pool(r)  (golErMi)

53. r1192
   2050 Cholesterol-ester-ol(r) + 4880 Cholesterol-ester-lin(r) + 1420 Cholesterol-ester-palm(r) + 280 Cholesterol-ester-stea(r) + 542 Cholesterol-ester-arach(r) <-> 9172 Cholesterol-ester-pool(r)  (golErMi)

54. r1277
   PC-VLDL-pool(r) + H2O(r) <-> 2-Lysolecithin-pool(r) + Fatty-acid-VLDL-PC-pool(r)  (golErMi)

55. r1244
   3010 Palmitate(r) + 1300 Stearate(r) + 2350 Linoleate(r) + 726 Arachidonate(r) + 1170 Oleate(r) <-> 8556 Fatty-acid-VLDL-PC-pool(r)  (golErMi)

56. r1407
   CDP-choline(r) + Ceramide-pool(r) <-> CMP(r) + SM-pool(r)  (golErMi)

57. r0780
   14-Demethyllanosterol(r) + NADP+(r) <-> 4,4-Dimethyl-5alpha-cholesta-8,14,24-trien-3beta-ol(r) + NADPH(r)  (golErMi)

58. Hydroxysteroid (17-Beta) Dehydrogenase 7
   3-Keto-4-methylzymosterol(r) + NADP+(r) <-> NADPH(r) + 4alpha-Methylzymosterol(r)  (golErMi)

59. r1136
   4alpha-Methylzymosterol-4-carboxylate(r) + NADP+(r) <-> 3-Keto-4-methylzymosterol(r) + NADPH(r) + CO2(r)  (golErMi)

60. Virtual reaction/potential definition
   NADPH(r) <-> NADPH-redox-potential(r) + NADP+(r)  (golErMi)

61. r1137
   NAD+(r) + 4alpha-Methylzymosterol-4-carboxylate(r) <-> NADH(r) + CO2(r) + 3-Keto-4-methylzymosterol(r)  (golErMi)

62. Virtual reaction/potential definition
   NADH(r) <-> NAD+(r) + NADH-redox-potential(r)  (golErMi)

63. r0738
   Zymosterol(r) <-> 5alpha-Cholesta-7,24-dien-3beta-ol(r)  (golErMi)

64. r0607
   Squalene_2,3-oxide(r) <-> Lanosterol(r)  (golErMi)

65. r0004
   HDL(l) -> 2 ApoA1(l) + 90 PC-VLDL-pool(l) + 30 PS-VLDL-pool(l) + 20 Cholesterol(l) + 25 PE-VLDL-pool(l) + 75 SM-pool(l)  (lyso)

66. r1340
   133 ATP(l) + ApoA1(l) + 133 H2O(l) -> 133 ADP(l) + 133 Pi(l) + 41 Leucine(l) + 4 Methionine(l) + 23 Alanine(l) + 17 Arginine(l) + 19 Glutamine(l) + 30 Glutamate(l) + 6 Histidine(l) + 5 Tryptophan(l) + 15 Valine(l) + 11 Glycine(l) + 8 Phenylalanine(l) + 10 Proline(l) + 16 Serine(l) + 12 Threonine(l) + 7 Tyrosine(l) + 5 Asparagine(l) + 16 Aspartate(l) + 22 Lysine(l)  (lyso)

67. r1279
   PC-VLDL-pool(l) + H2O(l) <-> 2-Lysolecithin-pool(l) + Fatty-acid-VLDL-PC-pool(l)  (lyso)

68. r1246
   3010 Palmitate(l) + 1300 Stearate(l) + 2350 Linoleate(l) + 726 Arachidonate(l) + 1170 Oleate(l) <-> 8556 Fatty-acid-VLDL-PC-pool(l)  (lyso)

69. r0011
   2 H2O2(m) -> O2(m) + 2 H2O(m)  (mito)

70. r0008
   PPi(m) + H2O(m) -> 2 Pi(m)  (mito)

71. r0034
   2 ATP(m) + CO2(m) + H2O(m) + NH3(m) <-> 2 ADP(m) + Pi(m) + Carbamoyl-P(m)  (mito)

72. r0031
   ATP(m) + AMP(m) <-> 2 ADP(m)  (mito)

73. r0100
   ATP(m) + GDP(m) <-> ADP(m) + GTP(m)  (mito)

74. r0102
   ATP(m) + GMP(m) <-> ADP(m) + GDP(m)  (mito)

75. r0106
   ATP(m) + Pyruvate(m) + HCO3-(m) <-> ADP(m) + Pi(m) + OAA(m)  (mito)

76. r0112
   ATP(m) + Succinate(m) + CoA(m) <-> ADP(m) + Pi(m) + Succinyl-CoA(m)  (mito)

77. r0204
   ATP(m) + Glycerol(m) <-> ADP(m) + sn-Glycerol-3P(m)  (mito)

78. r0279
   ATP(m) + dADP(m) <-> ADP(m) + dATP(m)  (mito)

79. r0299
   ATP(m) + Guanosine(m) <-> ADP(m) + GMP(m)  (mito)

80. r0412
   ATP(m) + dGDP(m) <-> ADP(m) + dGTP(m)  (mito)

81. r0658
   ATP(m) + 3-Methylcrotonyl-CoA(m) + HCO3-(m) <-> ADP(m) + Pi(m) + 3-Methylglutaconyl-CoA(m)  (mito)

82. Virtual reaction/potential definition
   ATP(m) + H2O(m) <-> ADP(m) + Pi(m) + ATP-energy(m)  (mito)

83. r0125
   GTP(m) + Succinate(m) + CoA(m) <-> GDP(m) + Pi(m) + Succinyl-CoA(m)  (mito)

84. r0329
   Carbamoyl-P(m) + Ornithine(m) <-> Pi(m) + Citrulline(m)  (mito)

85. r0619
   L-Glutamate_5-semialdehyde(m) + Pi(m) + NADP+(m) <-> NADPH(m) + Glutamyl-5P(m)  (mito)

86. r0026
   2 GSH(m) + NADP+(m) <-> GSSG(m) + NADPH(m)  (mito)

87. r0059
   Malate(m) + NADP+(m) <-> Pyruvate(m) + CO2(m) + NADPH(m)  (mito)

88. r0075
   Glutamate(m) + H2O(m) + NADP+(m) <-> AKG(m) + NADPH(m) + NH3(m)  (mito)

89. r0180
   H2O(m) + Saccharopine(m) + NADP+(m) <-> AKG(m) + NADPH(m) + Lysine(m)  (mito)

90. r0226
   THF(m) + NADP+(m) <-> Dihydrofolate(m) + NADPH(m)  (mito)

91. r0294
   5,10-Methylene-THF(m) + NADP+(m) <-> 5,10-Methenyl-THF(m) + NADPH(m)  (mito)

92. r0309
   Palmitoyl-CoA(m) + NADP+(m) <-> (2E)-Hexadecenoyl-CoA(m) + NADPH(m)  (mito)

93. Isocitrate:NADP+ oxidoreductase (decarboxylating) Citrate cycle (TCA cycle) EC:1.1.1.42
   Isocitrate(m) + NADP+(m) <-> Oxalosuccinate(m) + NADPH(m)  (mito)

94. r0464
   H2O(m) + 4-Aminobutanal(m) + NADP+(m) <-> 4-Aminobutyrate(m) + NADPH(m)  (mito)

95. r0526
   H2O(m) + Saccharopine(m) + NADP+(m) <-> Glutamate(m) + 2-Aminoadipate_6-semialdehyde(m) + NADPH(m)  (mito)

96. Aldehyde:NADP+ oxidoreductase Phenylalanine metabolism EC:1.2.1.5, EC 1.2.1.19
   H2O(m) + Phenylacetaldehyde(m) + NADP+(m) <-> NADPH(m) + Phenylacetate(m)  (mito)

97. r0618
   trans-4-Hydroxy-L-proline(m) + NADP+(m) <-> L-1-Pyrroline-3-hydroxy-5-carboxylate(m) + NADPH(m)  (mito)

98. r0638
   Lauroyl-CoA(m) + NADP+(m) <-> (2E)-Dodecenoyl-CoA(m) + NADPH(m)  (mito)

99. r0735
   Decanoyl-CoA(m) + NADP+(m) <-> (2E)-Decenoyl-CoA(m) + NADPH(m)  (mito)

100. r0740
   5beta-Cholestane-3alpha,7alpha-diol(m) + NADPH(m) + O2(m) <-> 5beta-Cholestane-3alpha,7alpha,26-triol(m) + H2O(m) + NADP+(m)  (mito)

101. r0062
   Acetyl-CoA(m) + H2O(m) -> CoA(m) + Acetate(m)  (mito)

102. r0056
   Pyruvate(m) + CoA(m) + NAD+(m) -> Acetyl-CoA(m) + CO2(m) + NADH(m)  (mito)

103. r0022
   NAD+(m) + 2 GSH(m) <-> GSSG(m) + NADH(m)  (mito)

104. r0057
   NAD+(m) + Malate(m) <-> Pyruvate(m) + CO2(m) + NADH(m)  (mito)

105. r0073
   Glutamate(m) + NAD+(m) + H2O(m) <-> AKG(m) + NADH(m) + NH3(m)  (mito)

106. r0105
   NAD+(m) + Malate(m) <-> OAA(m) + NADH(m)  (mito)

107. r0178
   Succinate_semialdehyde(m) + NAD+(m) + H2O(m) <-> Succinate(m) + NADH(m)  (mito)

108. r0292
   5,10-Methylene-THF(m) + NAD+(m) <-> 5,10-Methenyl-THF(m) + NADH(m)  (mito)

109. r0295
   Glycine(m) + THF(m) + NAD+(m) <-> 5,10-Methylene-THF(m) + CO2(m) + NADH(m) + NH3(m)  (mito)

110. r0323
   NAD+(m) + (R)-3-Hydroxybutanoate(m) <-> NADH(m) + Acetoacetate(m)  (mito)

111. r0382
   Dihydrolipoamide(m) + NAD+(m) <-> Lipoamide(m) + NADH(m)  (mito)

112. EC:1.1.1.42
   Isocitrate(m) + NAD+(m) <-> Oxalosuccinate(m) + NADH(m)  (mito)

113. r0448
   2-Oxoadipate(m) + CoA(m) + NAD+(m) <-> Glutaryl-CoA(m) + CO2(m) + NADH(m)  (mito)

114. r0460
   (S)-3-Hydroxybutyryl-CoA(m) + NAD+(m) <-> NADH(m) + Acetoacetyl-CoA(m)  (mito)

115. Phenylacetaldehyde:NAD+ oxidoreductase Phenylalanine metabolism / Styrene degradation EC:1.2.1.5 EC:1.2.1.39
   NAD+(m) + H2O(m) + Phenylacetaldehyde(m) <-> NADH(m) + Phenylacetate(m)  (mito)

116. r0549
   NAD+(m) + H2O(m) + 4-Aminobutanal(m) <-> 4-Aminobutyrate(m) + NADH(m)  (mito)

117. r0600
   3-Methyl-2-oxobutyrate(m) + CoA(m) + NAD+(m) <-> Isobutyryl-CoA(m) + CO2(m) + NADH(m)  (mito)

118. r0601
   4-Methyl-2-oxopentanoate(m) + CoA(m) + NAD+(m) <-> Isovaleryl-CoA(m) + CO2(m) + NADH(m)  (mito)

119. r0602
   2-Oxo-3-methylvalerate(m) + CoA(m) + NAD+(m) <-> 2-Methylbutyryl-CoA(m) + CO2(m) + NADH(m)  (mito)

120. r0616
   NAD+(m) + trans-4-Hydroxy-L-proline(m) <-> L-1-Pyrroline-3-hydroxy-5-carboxylate(m) + NADH(m)  (mito)

121. r0624
   2-Methyl-3-oxopropanoate(m) + CoA(m) + NAD+(m) <-> (R)-Methylmalonyl-CoA(m) + NADH(m)  (mito)

122. r0664
   NAD+(m) + (S)-3-Hydroxy-2-methylbutyryl-CoA(m) <-> 2-Methylacetoacetyl-CoA(m) + NADH(m)  (mito)

123. r0685
   L-1-Pyrroline-3-hydroxy-5-carboxylate(m) + NAD+(m) + 2 H2O(m) <-> NADH(m) + L-erythro-4-Hydroxyglutamate(m)  (mito)

124. r0722
   (S)-3-Hydroxydodecanoyl-CoA(m) + NAD+(m) <-> 3-Oxododecanoyl-CoA(m) + NADH(m)  (mito)

125. r0726
   (S)-Hydroxydecanoyl-CoA(m) + NAD+(m) <-> 3-Oxodecanoyl-CoA(m) + NADH(m)  (mito)

126. 3,4-Dihydroxymandelaldehyde:NAD+ oxidoreductase Tyrosine metabolism EC:1.2.1.5
   3,4-Dihydroxymandelaldehyde(m) + NAD+(m) + H2O(m) <-> 3,4-Dihydroxymandelate(m) + NADH(m)  (mito)

127. 3-Methoxy-4-hydroxyphenylacetaldehyde:NAD+ oxidoreductase Tyrosine metabolism EC:1.2.1.5
   3-Methoxy-4-hydroxyphenylacetaldehyde(m) + NAD+(m) + H2O(m) <-> NADH(m) + Homovanillate(m)  (mito)

128. 3-Methoxy-4-hydroxyphenylglycolaldehyde:NAD+ oxidoreductase Tyrosine metabolism EC:1.2.1.5
   3-Methoxy-4-hydroxyphenylglycolaldehyde(m) + NAD+(m) + H2O(m) <-> NADH(m) + Vanillylmandelate(m)  (mito)

129. r1114
   AKG(m) + CoA(m) + NAD+(m) <-> NADH(m) + CO2(m) + Succinyl-CoA(m)  (mito)

130. r1154
   CoA(m) + NAD+(m) + 2-Oxobutyrate(m) <-> CO2(m) + Propanoyl-CoA(m) + NADH(m)  (mito)

131. Virtual reaction/potential definition
   NADH(m) <-> NAD+(m) + NADH-redox-potential(m)  (mito)

132. r0172
   L-Lactate(m) + NAD+(m) -> Pyruvate(m) + NADH(m)  (mito)

133. r1476
   NAD+(m) + cis-(3S)-hydroxytetradec-7-enoyl-CoA(m) <-> 3-oxomyrist-7-enoyl-CoA(m) + NADH(m)  (mito)

134. r1478
   NAD+(m) + (S)-3-hydroxypalmitoleoyl-CoA(m) <-> NADH(m) + 3-oxopalmitoleoyl-CoA(m)  (mito)

135. r1486
   NAD+(m) + 3(S)-3-hydroxydodecen-(5Z)-oyl-CoA(m) <-> 3-oxolaur-cis-5-enoyl-CoA(m) + NADH(m)  (mito)

136. r1479
   CoA(m) + 3-oxolaur-cis-5-enoyl-CoA(m) <-> Acetyl-CoA(m) + (3Z)-Dodecenoyl-CoA(m)  (mito)

137. r0070
   2 Acetyl-CoA(m) <-> CoA(m) + Acetoacetyl-CoA(m)  (mito)

138. r0067
   ATP(m) + Acetate(m) + CoA(m) -> AMP(m) + PPi(m) + Acetyl-CoA(m)  (mito)

139. r0219
   ATP(m) + CoA(m) + Propanoate(m) <-> AMP(m) + PPi(m) + Propanoyl-CoA(m)  (mito)

140. Propanoate:CoA ligase (AMP-forming) Propanoate metabolism EC:6.2.1.1 EC:6.2.1.17
   ATP(m) + Propanoate(m) <-> PPi(m) + Propinol_adenylate(m)  (mito)

141. Propinol adenylate:CoA ligase (AMP-forming) Propanoate metabolism EC:6.2.1.17
   Propinol_adenylate(m) + CoA(m) <-> AMP(m) + Propanoyl-CoA(m)  (mito)

142. r0222
   Propanoyl-CoA(m) + Acetyl-CoA(m) <-> CoA(m) + 2-Methylacetoacetyl-CoA(m)  (mito)

143. r0107
   Citrate(m) + CoA(m) <-> Acetyl-CoA(m) + H2O(m) + OAA(m)  (mito)

144. r0078
   Glutamine(m) + H2O(m) -> Glutamate(m) + NH3(m)  (mito)

145. r0072
   ATP(m) + Glutamate(m) -> ADP(m) + Glutamyl-5P(m)  (mito)

146. r0081
   Alanine(m) + AKG(m) <-> Pyruvate(m) + Glutamate(m)  (mito)

147. Pyruvate:[dihydrolipoyllysine-residue acetyltransferase]-lipoyllysine 2-oxidoreductase (decarboxylating, acceptor-acetylating) EC:1.2.4.1
   Pyruvate(m) + Lipoamide(m) -> S-Acetyldihydrolipoamide(m) + CO2(m)  (mito)

148. Oxalosuccinate:NADP+ oxidoreductase (decarboxylating) Citrate cycle (TCA cycle) EC:1.1.1.42
   Oxalosuccinate(m) <-> AKG(m) + CO2(m)  (mito)

149. r0148
   Arginine(m) <-> CO2(m) + Agmatine(m)  (mito)

150. 2-oxoglutarate dehydrogenase E1 component Citrate cycle (TCA cycle) EC:1.2.4.2
   AKG(m) + Thiamin-PP(m) <-> 3-Carboxy-1-hydroxypropyl-ThPP(m) + CO2(m)  (mito)

151. r0195
   Glycine(m) + Succinyl-CoA(m) <-> CoA(m) + CO2(m) + 5-Aminolevulinate(m)  (mito)

152. r0174
   CoA(m) + NAD+(m) + 3-Oxopropanoate(m) -> Acetyl-CoA(m) + CO2(m) + NADH(m)  (mito)

153. r0325
   Acetoacetate(m) <-> CO2(m) + Acetone(m)  (mito)

154. Succinyl Coenzyme A:Glycine C-Succinyl-Transferase (Decarboxylating)
   2-Amino-3-oxoadipate(m) <-> CO2(m) + 5-Aminolevulinate(m)  (mito)

155. r0185
   ATP(m) + Acetyl-CoA(m) + HCO3-(m) -> ADP(m) + Pi(m) + Malonyl-CoA(m)  (mito)

156. r0064
   Malonyl-CoA(m) -> Acetyl-CoA(m) + CO2(m)  (mito)

157. r0322
   HMG-CoA(m) <-> Acetyl-CoA(m) + Acetoacetate(m)  (mito)

158. r0462
   HMG-CoA(m) + CoA(m) <-> Acetyl-CoA(m) + H2O(m) + Acetoacetyl-CoA(m)  (mito)

159. r0175
   1-Pyrroline-5-carboxylate(m) + H2O(m) <-> L-Glutamate_5-semialdehyde(m)  (mito)

160. r0167
   AKG(m) + Ornithine(m) <-> L-Glutamate_5-semialdehyde(m) + Glutamate(m)  (mito)

161. r0110
   AKG(m) + Aspartate(m) <-> OAA(m) + Glutamate(m)  (mito)

162. r0217
   beta-Alanine(m) + AKG(m) <-> Glutamate(m) + 3-Oxopropanoate(m)  (mito)

163. r0262
   Leucine(m) + AKG(m) <-> Glutamate(m) + 4-Methyl-2-oxopentanoate(m)  (mito)

164. r0264
   Isoleucine(m) + AKG(m) <-> Glutamate(m) + 2-Oxo-3-methylvalerate(m)  (mito)

165. r1097
   3 Alanine(m) + Cysteine(m) + 9 Glutamate(m) + 3 Phenylalanine(m) + 3 Glycine(m) + Histidine(m) + 8 Isoleucine(m) + 10 Leucine(m) + 5 Methionine(m) + 5 Proline(m) + 3 Glutamine(m) + Arginine(m) + 3 Serine(m) + Threonine(m) + 6 Valine(m) + 4 Tyrosine(m) + 348 ATP(m) + 348 H2O(m) + 13 Aspartate(m) + 7 Lysine(m) + Asparagine(m) -> mitoApo-ACP(m) + 261 ADP(m) + 261 Pi(m) + 87 AMP(m) + 87 PPi(m)  (mito)

166. r1359
   mitoApo-ACP(m) + 43 ATP(m) + 43 H2O(m) -> 8 Isoleucine(m) + 10 Leucine(m) + 5 Methionine(m) + 3 Alanine(m) + 9 Glutamate(m) + Histidine(m) + 3 Glutamine(m) + Arginine(m) + 6 Valine(m) + Cysteine(m) + 3 Phenylalanine(m) + 3 Glycine(m) + 5 Proline(m) + 3 Serine(m) + Threonine(m) + 4 Tyrosine(m) + 43 ADP(m) + 43 Pi(m) + 13 Aspartate(m) + 7 Lysine(m) + Asparagine(m)  (mito)

167. Succinyl Coenzyme A:Glycine C-Succinyl-Transferase (Decarboxylating)
   Glycine(m) + Succinyl-CoA(m) <-> CoA(m) + 2-Amino-3-oxoadipate(m)  (mito)

168. r0223
   2-Methyl-3-oxopropanoate(m) + CoA(m) + NAD+(m) -> Propanoyl-CoA(m) + CO2(m) + NADH(m)  (mito)

169. r0414
   ATP(m) + Propanoyl-CoA(m) + HCO3-(m) -> ADP(m) + Pi(m) + Methylmalonyl-CoA(m)  (mito)

170. r0572
   (R)-Methylmalonyl-CoA(m) <-> Methylmalonyl-CoA(m)  (mito)

171. r0683
   Propanoyl-CoA(m) + Ubiquinone(m) -> Ubiquinol(m) + Acrylyl-CoA(m)  (mito)

172. r0592
   3-Hydroxypropionyl-CoA(m) <-> H2O(m) + Acrylyl-CoA(m)  (mito)

173. r0231
   5,10-Methylene-THF(m) + Glycine(m) + H2O(m) <-> THF(m) + Serine(m)  (mito)

174. r0229
   THF(m) + Formate(m) + ATP(m) -> ADP(m) + Pi(m) + 10-Formyl-THF(m)  (mito)

175. r0372
   5,10-Methenyl-THF(m) + H2O(m) <-> 10-Formyl-THF(m)  (mito)

176. r0259
   Malate(m) <-> Fumarate(m) + H2O(m)  (mito)

177. r0282
   H2O(m) + Agmatine(m) <-> Putrescine(m) + Urea(m)  (mito)

178. Citrate hydro-lyase Citrate cycle (TCA cycle) / Glyoxylate and dicarboxylate metabolism EC:4.2.1.4
   Citrate(m) <-> cis-Aconitate(m) + H2O(m)  (mito)

179. r0351
   dTMP(m) + H2O(m) -> Thymidine(m) + Pi(m)  (mito)

180. r0349
   ATP(m) + Thymidine(m) -> ADP(m) + dTMP(m)  (mito)

181. D-Glyceraldehyde:NAD+ oxidoreductase Glycerolipid metabolism EC:1.2.1.3
   Glyceraldehyde(m) + NAD+(m) + H2O(m) -> Glycerate(m) + NADH(m)  (mito)

182. ATP:(R)-glycerate 3-phosphotransferase Glycine, serine and threonine metabolism EC:2.7.1.31
   ATP(m) + Glycerate(m) -> ADP(m) + 3PG(m)  (mito)

183. Isocitrate hydro-lyase Citrate cycle (TCA cycle) / Glyoxylate and dicarboxylate metabolism EC:4.2.1.3
   Isocitrate(m) <-> cis-Aconitate(m) + H2O(m)  (mito)

184. r0490
   HMG-CoA(m) <-> 3-Methylglutaconyl-CoA(m) + H2O(m)  (mito)

185. r0500
   H2O(m) + dUTP(m) -> dUMP(m) + PPi(m)  (mito)

186. r0498
   ATP(m) + dUMP(m) -> ADP(m) + dUDP(m)  (mito)

187. r0530
   ATP(m) + dUDP(m) -> ADP(m) + dUTP(m)  (mito)

188. r0522
   5-Formyl-THF(m) <-> 5,10-Methenyl-THF(m) + H2O(m)  (mito)

189. r0588
   (S)-3-Hydroxybutyryl-CoA(m) <-> Crotonyl-CoA(m) + H2O(m)  (mito)

190. r0660
   (S)-3-Hydroxydodecanoyl-CoA(m) <-> (2E)-Dodecenoyl-CoA(m) + H2O(m)  (mito)

191. r0665
   (S)-3-Hydroxy-2-methylbutyryl-CoA(m) <-> H2O(m) + Tiglyl-CoA(m)  (mito)

192. (S)-3-Hydroxyhexadecanoyl-CoA hydro-lyase Fatty acid elongation in mitochondria / Fatty acid metabolism EC:4.2.1.17
   (S)-3-Hydroxyhexadecanoyl-CoA(m) <-> (2E)-Hexadecenoyl-CoA(m) + H2O(m)  (mito)

193. r0728
   (S)-Hydroxydecanoyl-CoA(m) <-> (2E)-Decenoyl-CoA(m) + H2O(m)  (mito)

194. r0742
   3alpha,7alpha,12alpha-Trihydroxycoprostane(m) + NADPH(m) + O2(m) <-> 5beta-Cholestane-3alpha,7alpha,12alpha,26-tetrol(m) + H2O(m) + NADP+(m)  (mito)

195. 3,4-Dihydroxymandelaldehyde:NADP+ oxidoreductase Tyrosine metabolism EC:1.2.1.5
   3,4-Dihydroxymandelaldehyde(m) + H2O(m) + NADP+(m) <-> 3,4-Dihydroxymandelate(m) + NADPH(m)  (mito)

196. 3-Methoxy-4-hydroxyphenylacetaldehyde:NADP+ oxidoreductase Tyrosine metabolism EC:1.2.1.5
   3-Methoxy-4-hydroxyphenylacetaldehyde(m) + H2O(m) + NADP+(m) <-> NADPH(m) + Homovanillate(m)  (mito)

197. 3-Methoxy-4-hydroxyphenylglycolaldehyde:NADP+ oxidoreductase Tyrosine metabolism EC:1.2.1.5
   3-Methoxy-4-hydroxyphenylglycolaldehyde(m) + H2O(m) + NADP+(m) <-> NADPH(m) + Vanillylmandelate(m)  (mito)

198. r0791
   (2E)-Hexenoyl-CoA(m) + NADPH(m) <-> Hexanoyl-CoA(m) + NADP+(m)  (mito)

199. Glycerol:NADP+ oxidoreductase Glycerolipid metabolism EC:1.1.1.72 EC:1.1.1.2, EC 1.1.1.21, 1.1.1.372
   Glycerol(m) + NADP+(m) -> Glyceraldehyde(m) + NADPH(m)  (mito)

200. Virtual reaction/potential definition
   NADPH(m) <-> NADPH-redox-potential(m) + NADP+(m)  (mito)

201. r1433
   mitoThioredoxin(m) + NADP+(m) -> mitoOxidizedThioredoxin(m) + NADPH(m)  (mito)

202. r1431
   dADP(m) + mitoOxidizedThioredoxin(m) + H2O(m) -> mitoThioredoxin(m) + ADP(m)  (mito)

203. r1432
   dGDP(m) + mitoOxidizedThioredoxin(m) + H2O(m) -> mitoThioredoxin(m) + GDP(m)  (mito)

204. 3-Hydroxy-2-Methylpropanoyl Coenzyme A Hydrolase
   3-Hydroxyisobutyryl-CoA(m) + H2O(m) -> 3-Hydroxyisobutyrate(m) + CoA(m)  (mito)

205. r0436
   Palmitoyl-CoA(m) + L-Carnitine(m) <-> CoA(m) + L-Palmitoylcarnitine(m)  (mito)

206. r0446
   palmitoleoyl-CoA(m) + L-Carnitine(m) <-> CoA(m) + palmitoleoyl-Carnitine(m)  (mito)

207. r0535
   Acetyl-CoA(m) + L-Carnitine(m) <-> CoA(m) + O-Acetylcarnitine(m)  (mito)

208. Acetyl-CoA:enzyme N6-(dihydrolipoyl)lysine S-acetyltransferase Glycolysis / Gluconeogenesis / Alanine and aspartate metabolism / Pyruvate metabolism EC:2.3.1.12, EC 2.3.1.168
   Acetyl-CoA(m) + Dihydrolipoamide(m) <-> CoA(m) + S-Acetyldihydrolipoamide(m)  (mito)

209. Succinyl-CoA:enzyme N6-(dihydrolipoyl)lysine S-succinyltransferase Citrate cycle (TCA cycle) EC:2.3.1.61
   Dihydrolipoamide(m) + Succinyl-CoA(m) <-> CoA(m) + S-Succinyldihydrolipoamide(m)  (mito)

210. Glutaryl-CoA:dihydrolipoamide S-succinyltransferase Lysine degradation EC:2.3.1.61
   Glutaryl-CoA(m) + Dihydrolipoamide(m) <-> CoA(m) + S-Glutaryldihydrolipoamide(m)  (mito)

211. r0561
   Isobutyryl-CoA(m) + Dihydrolipoamide(m) <-> CoA(m) + S-(2-Methylpropanoyl)-dihydrolipoamide(m)  (mito)

212. (S)-2-methylbutanoyl-CoA:enzyme N6-(dihydrolipoyl)lysine S-(2-methylbutanoyl)transferase Valine, leucine and isoleucine degradation EC:2.3.1.168
   2-Methylbutyryl-CoA(m) + Dihydrolipoamide(m) <-> S-(2-Methylbutanoyl)-dihydrolipoamide(m) + CoA(m)  (mito)

213. r0634
   Acetyl-CoA(m) + Octanoyl-CoA(m) <-> CoA(m) + 3-Oxodecanoyl-CoA(m)  (mito)

214. r0639
   Lauroyl-CoA(m) + Acetyl-CoA(m) <-> CoA(m) + 3-Oxotetradecanoyl-CoA(m)  (mito)

215. r0653
   Myristoyl-CoA(m) + Acetyl-CoA(m) <-> CoA(m) + 3-Oxopalmitoyl-CoA(m)  (mito)

216. 3-methylbutanoyl-CoA:enzyme N6-(dihydrolipoyl)lysine S-(3-methylbutanoyl)transferase Valine, leucine and isoleucine degradation EC:2.3.1.168
   Isovaleryl-CoA(m) + Dihydrolipoamide(m) <-> S-(3-Methylbutanoyl)-dihydrolipoamide(m) + CoA(m)  (mito)

217. r0724
   Decanoyl-CoA(m) + Acetyl-CoA(m) <-> CoA(m) + 3-Oxododecanoyl-CoA(m)  (mito)

218. r1308
   Phosphatidate-CL-pool(m) + CoA(m) <-> Acyl-CoA-CL-pool(m) + 1-Acylglycerol-3P-CL-pool(m)  (mito)

219. r1307
   Acyl-CoA-CL-pool(m) + sn-Glycerol-3P(m) -> CoA(m) + 1-Acylglycerol-3P-CL-pool(m)  (mito)

220. r1395
   Oleoyl-CoA(m) + L-Carnitine(m) <-> CoA(m) + L-Oleoylcarnitine(m)  (mito)

221. r1397
   Propanoyl-CoA(m) + L-Carnitine(m) <-> CoA(m) + O-Propanoylcarnitine(m)  (mito)

222. r1399
   Butyryl-CoA(m) + L-Carnitine(m) <-> CoA(m) + O-Butanoylcarnitine(m)  (mito)

223. r1480
   CoA(m) + 3-oxopalmitoleoyl-CoA(m) <-> Acetyl-CoA(m) + cis-myrist-7-enoyl-CoA(m)  (mito)

224. r1484
   CoA(m) + 3-oxomyrist-7-enoyl-CoA(m) <-> Acetyl-CoA(m) + cis-laur-5-enoyl-CoA(m)  (mito)

225. r1482
   FADH2(m) + trans,cis-dodeca-2,5-dienoyl-CoA(m) <-> FAD(m) + cis-laur-5-enoyl-CoA(m)  (mito)

226. r1471
   FAD(m) + cis-myrist-7-enoyl-CoA(m) <-> FADH2(m) + trans,cis-myristo-2,7-dienoyl-CoA(m)  (mito)

227. r1473
   FAD(m) + palmitoleoyl-CoA(m) <-> FADH2(m) + trans,cis-hexadeca-2,9-dienoyl-CoA(m)  (mito)

228. r1475
   H2O(m) + trans,cis-hexadeca-2,9-dienoyl-CoA(m) <-> (S)-3-hydroxypalmitoleoyl-CoA(m)  (mito)

229. r1483
   H2O(m) + trans,cis-myristo-2,7-dienoyl-CoA(m) <-> cis-(3S)-hydroxytetradec-7-enoyl-CoA(m)  (mito)

230. 2-oxoglutarate dehydrogenase E1 component Citrate cycle (TCA cycle) EC:1.2.4.2
   3-Carboxy-1-hydroxypropyl-ThPP(m) + Lipoamide(m) <-> S-Succinyldihydrolipoamide(m) + Thiamin-PP(m)  (mito)

231. r0482
   3-Hydroxyisobutyrate(m) + NAD+(m) -> 2-Methyl-3-oxopropanoate(m) + NADH(m)  (mito)

232. r0484
   D-3-Amino-isobutanoate(m) + Pyruvate(m) <-> 2-Methyl-3-oxopropanoate(m) + Alanine(m)  (mito)

233. r1311
   PGP-CL-pool(m) + H2O(m) -> PG-CL-pool(m) + Pi(m)  (mito)

234. r1312
   2 PG-CL-pool(m) -> CL-pool(m) + Pi(m)  (mito)

235. r1430
   mitoACP(m) + H2O(m) <-> Phosphopantetheine(m) + mitoApo-ACP(m)  (mito)

236. r0590
   ATP(m) + Phosphopantetheine(m) -> PPi(m) + Dephospho-CoA(m)  (mito)

237. r0033
   ATP(m) + Dephospho-CoA(m) -> ADP(m) + CoA(m)  (mito)

238. r1485
   H2O(m) + trans,cis-dodeca-2,5-dienoyl-CoA(m) <-> 3(S)-3-hydroxydodecen-(5Z)-oyl-CoA(m)  (mito)

239. r0657
   (3Z)-Dodecenoyl-CoA(m) <-> (2E)-Dodecenoyl-CoA(m)  (mito)

240. r1453
   Proline(m) + Ubiquinol(m) <-> 1-Pyrroline-5-carboxylate(m) + Ubiquinone(m)  (mito)

241. r0263
   Valine(m) + AKG(m) -> Glutamate(m) + 3-Methyl-2-oxobutyrate(m)  (mito)

242. 3-methyl-2-oxobutanoate:[dihydrolipoyllysine-residue (2-methylpropanoyl)transferase] lipoyllysine 2-oxidoreductase (decarboxylating, acceptor-2-methylpropanoylating) EC:1.2.4.4
   3-Methyl-2-oxobutyrate(m) + Lipoamide(m) -> CO2(m) + S-(2-Methylpropanoyl)-dihydrolipoamide(m)  (mito)

243. (S)-3-Methyl-2-oxopentanoate:[dihydrolipoyllysine-residue (2-methylpropanoyl)transferase] lipoyllysine 2-oxidoreductase (decarboxylating, acceptor-2-methylpropanoylating) EC:1.2.4.4
   2-Oxo-3-methylvalerate(m) + Lipoamide(m) -> S-(2-Methylbutanoyl)-dihydrolipoamide(m) + CO2(m)  (mito)

244. 4-methyl-2-oxopentanoate:[dihydrolipoyllysine-residue (2-methylpropanoyl)transferase] lipoyllysine 2-oxidoreductase (decarboxylating, acceptor-2-methylpropanoylating) EC:1.2.4.4
   4-Methyl-2-oxopentanoate(m) + Lipoamide(m) -> S-(3-Methylbutanoyl)-dihydrolipoamide(m) + CO2(m)  (mito)

245. r0124
   GTP(m) + OAA(m) -> GDP(m) + PEP(m) + CO2(m)  (mito)

246. Citrate oxaloacetate-lyase ((pro-3S)-CH2COO- -->acetate) Citrate cycle (TCA cycle) EC:4.1.3.6
   Citrate(m) <-> Acetate(m) + OAA(m)  (mito)

247. 2-oxoglutarate:[dihydrolipoyllysine-residue succinyltransferase]-lipoyllysine 2-oxidoreductase (decarboxylating, acceptor-succinylating) EC:1.2.4.2
   AKG(m) + Lipoamide(m) -> S-Succinyldihydrolipoamide(m) + CO2(m)  (mito)

248. r0718
   (S)-3-Hydroxytetradecanoyl-CoA(m) + NAD+(m) -> 3-Oxotetradecanoyl-CoA(m) + NADH(m)  (mito)

249. r0197
   (R)-Methylmalonyl-CoA(m) <-> Succinyl-CoA(m)  (mito)

250. 2-Oxoadipate:lipoamde 2-oxidoreductase(decarboxylating and acceptor-succinylating) Lysine degradation EC:1.2.4.2
   2-Oxoadipate(m) + Lipoamide(m) -> S-Glutaryldihydrolipoamide(m) + CO2(m)  (mito)

251. r1310
   CDP-diacylglycerol-CL-pool(m) + sn-Glycerol-3P(m) -> CMP(m) + PGP-CL-pool(m)  (mito)

252. r0137
   ATP(m) + CMP(m) -> ADP(m) + CDP(m)  (mito)

253. r0151
   ATP(m) + CDP(m) -> ADP(m) + CTP(m)  (mito)

254. r1309
   Phosphatidate-CL-pool(m) + CTP(m) -> CDP-diacylglycerol-CL-pool(m) + PPi(m)  (mito)

255. r0015
   2 5-Aminolevulinate(c) -> Porphobilinogen(c) + 2 H2O(c)  (cyto)

256. r0005
   H2O(c) + Dehydroalanine(c) -> Pyruvate(c) + NH3(c)  (cyto)

257. r0044
   AMP(c) + H2O(c) <-> IMP(c) + NH3(c)  (cyto)

258. r0077
   ATP(c) + Glutamate(c) + NH3(c) -> ADP(c) + Pi(c) + Glutamine(c)  (cyto)

259. r0028
   ADP(c) + H2O(c) -> AMP(c) + Pi(c)  (cyto)

260. r0042
   Pi(c) + PPi(c) + SAM(c) <-> ATP(c) + Methionine(c) + H2O(c)  (cyto)

261. r0007
   PPi(c) + H2O(c) -> 2 Pi(c)  (cyto)

262. r0207
   GDP(c) + Mannose-1P(c) <-> Pi(c) + GDP-mannose(c)  (cyto)

263. r0253
   GAP(c) + Pi(c) + NAD+(c) <-> 1,3DPG(c) + NADH(c)  (cyto)

264. r0021
   NAD+(c) + 2 GSH(c) <-> GSSG(c) + NADH(c)  (cyto)

265. NADH:Ferricytochrome-B5 Oxidoreductase
   NADH(c) + 2 Ferricytochrome_b5(c) <-> NAD+(c) + 2 Ferrocytochrome_b5(c)  (cyto)

266. r0092
   UDP-glucose(c) + H2O(c) + 2 NAD+(c) -> 2 NADH(c) + UDP-glucuronate(c)  (cyto)

267. r0104
   NAD+(c) + Malate(c) <-> OAA(c) + NADH(c)  (cyto)

268. r0171
   L-Lactate(c) + NAD+(c) <-> Pyruvate(c) + NADH(c)  (cyto)

269. r0187
   Ethanol(c) + NAD+(c) <-> Acetaldehyde(c) + NADH(c)  (cyto)

270. r0201
   NAD+(c) + sn-Glycerol-3P(c) <-> DHAP(c) + NADH(c)  (cyto)

271. CMP-N-acetylneuraminate,ferrocytochrome-b5:oxygen oxidoreductase (N-acetyl-hydroxylating) Aminosugars metabolism EC:1.14.18.2
   CMP-N-acetylneuraminate(c) + O2(c) + NADH(c) <-> CMP-NeuNGc(c) + NAD+(c) + H2O(c)  (cyto)

272. r0018
   4 Porphobilinogen(c) + H2O(c) -> Hydroxymethylbilane(c) + 4 NH3(c)  (cyto)

273. r0152
   ATP(c) + UTP(c) + NH3(c) -> ADP(c) + Pi(c) + CTP(c)  (cyto)

274. r0030
   ATP(c) + AMP(c) <-> 2 ADP(c)  (cyto)

275. r0032
   ATP(c) + Dephospho-CoA(c) <-> ADP(c) + CoA(c)  (cyto)

276. r0037
   ATP(c) + UDP(c) <-> ADP(c) + UTP(c)  (cyto)

277. r0038
   ATP(c) + UMP(c) <-> ADP(c) + UDP(c)  (cyto)

278. r0048
   ATP(c) + Adenosine(c) <-> ADP(c) + AMP(c)  (cyto)

279. r0054
   ATP(c) + Pyruvate(c) <-> ADP(c) + PEP(c)  (cyto)

280. r0099
   ATP(c) + GDP(c) <-> ADP(c) + GTP(c)  (cyto)

281. r0101
   ATP(c) + GMP(c) <-> ADP(c) + GDP(c)  (cyto)

282. r0136
   ATP(c) + CMP(c) <-> ADP(c) + CDP(c)  (cyto)

283. r0143
   ATP(c) + Riboflavin(c) <-> ADP(c) + FMN(c)  (cyto)

284. r0150
   ATP(c) + CDP(c) <-> ADP(c) + CTP(c)  (cyto)

285. r0182
   ATP(c) + IDP(c) <-> ADP(c) + ITP(c)  (cyto)

286. r0203
   ATP(c) + Glycerol(c) <-> ADP(c) + sn-Glycerol-3P(c)  (cyto)

287. r0206
   ATP(c) + Fructose(c) <-> ADP(c) + Fructose-1P(c)  (cyto)

288. r0252
   ATP(c) + Glyceraldehyde(c) <-> ADP(c) + GAP(c)  (cyto)

289. r0278
   ATP(c) + dADP(c) <-> ADP(c) + dATP(c)  (cyto)

290. r0337
   ATP(c) + 3PG(c) <-> ADP(c) + 1,3DPG(c)  (cyto)

291. r0376
   ATP(c) + dCMP(c) <-> ADP(c) + dCDP(c)  (cyto)

292. ATP:Sedoheptulose 7-phosphate 1-phosphotransferase EC:2.7.1.11
   ATP(c) + Sedoheptulose-7P(c) <-> ADP(c) + Sedoheptulose-1,7PP(c)  (cyto)

293. r0411
   ATP(c) + dGDP(c) <-> ADP(c) + dGTP(c)  (cyto)

294. r0428
   ATP(c) + Pyridoxine(c) <-> ADP(c) + Pyridoxine-P(c)  (cyto)

295. r0471
   dADP(c) + Oxidized_thioredoxin(c) + H2O(c) <-> Thioredoxin(c) + ADP(c)  (cyto)

296. r0499
   ATP(c) + Deoxyuridine(c) <-> ADP(c) + dUMP(c)  (cyto)

297. r0528
   ATP(c) + dCDP(c) <-> ADP(c) + dCTP(c)  (cyto)

298. r0529
   ATP(c) + dUDP(c) <-> ADP(c) + dUTP(c)  (cyto)

299. r0597
   ATP(c) + 6-Deoxy-L-galactose(c) <-> ADP(c) + L-Fucose-1P(c)  (cyto)

300. r0659
   ATP(c) + 5-Phosphoribosylamine(c) + Glycine(c) <-> ADP(c) + Pi(c) + GAR(c)  (cyto)

301. r0666
   ATP(c) + 5-Phosphoribosylformylglycinamidine(c) <-> ADP(c) + Pi(c) + AIR(c)  (cyto)

302. r0687
   ATP(c) + N-Formyl-GAR(c) + Glutamine(c) + H2O(c) <-> ADP(c) + Pi(c) + Glutamate(c) + 5-Phosphoribosylformylglycinamidine(c)  (cyto)

303. r0705
   ATP(c) + 5-Phosphoribosyl-4-carboxy-5-aminoimidazole(c) + Aspartate(c) <-> ADP(c) + Pi(c) + SAICAR(c)  (cyto)

304. r1115
   ATP(c) + Uridine(c) <-> ADP(c) + UMP(c)  (cyto)

305. r1157
   ATP(c) + dGMP(c) <-> ADP(c) + dGDP(c)  (cyto)

306. Virtual reaction/potential definition
   ATP(c) + H2O(c) <-> ADP(c) + Pi(c) + ATP-energy(c)  (cyto)

307. r0352
   Thymidine(c) + Pi(c) <-> Thymine(c) + 2-Deoxy-D-ribose-1P(c)  (cyto)

308. r0332
   Dihydrothymine(c) + NADP+(c) <-> Thymine(c) + NADPH(c)  (cyto)

309. r0025
   2 GSH(c) + NADP+(c) <-> GSSG(c) + NADPH(c)  (cyto)

310. r0055
   Methylglyoxal(c) + H2O(c) + NADP+(c) <-> Pyruvate(c) + NADPH(c)  (cyto)

311. r0058
   Malate(c) + NADP+(c) <-> Pyruvate(c) + CO2(c) + NADPH(c)  (cyto)

312. r0146
   Arginine(c) + O2(c) + NADPH(c) <-> N-(omega)-Hydroxyarginine(c) + H2O(c) + NADP+(c)  (cyto)

313. r0024
   N-(omega)-Hydroxyarginine(c) + O2(c) <-> H2O(c) + NO(c) + Citrulline(c)  (cyto)

314. r0040
   FAD(c) + H2O(c) -> AMP(c) + FMN(c)  (cyto)

315. r0045
   AMP(c) + H2O(c) -> Pi(c) + Adenosine(c)  (cyto)

316. r0415
   Inosine(c) + Pi(c) <-> Ribose-1P(c) + Hypoxanthine(c)  (cyto)

317. r0275
   IMP(c) + PPi(c) <-> Hypoxanthine(c) + PRPP(c)  (cyto)

318. r0050
   AMP(c) + PPi(c) <-> PRPP(c) + Adenine(c)  (cyto)

319. r0257
   5-Phosphoribosylamine(c) + PPi(c) + Glutamate(c) <-> Glutamine(c) + PRPP(c) + H2O(c)  (cyto)

320. r0049
   PAP(c) + H2O(c) -> AMP(c) + Pi(c)  (cyto)

321. r0418
   Uridine(c) + Pi(c) <-> Uracil(c) + Ribose-1P(c)  (cyto)

322. r0237
   5,6-Dihydrouracil(c) + NADP+(c) <-> Uracil(c) + NADPH(c)  (cyto)

323. r0199
   Glucose-6P(c) + NADP+(c) <-> NADPH(c) + Glucono-1,5-lactone-6P(c)  (cyto)

324. r0225
   THF(c) + NADP+(c) <-> Dihydrofolate(c) + NADPH(c)  (cyto)

325. Cytidine monophospho-N-acetylneuraminic acid hydroxylase EC:1.14.18.2
   CMP-N-acetylneuraminate(c) + O2(c) + NADPH(c) <-> CMP-NeuNGc(c) + H2O(c) + NADP+(c)  (cyto)

326. r0052
   cAMP(c) + H2O(c) -> AMP(c)  (cyto)

327. r0158
   ATP(c) + Glutamine(c) + H2O(c) + Aspartate(c) <-> AMP(c) + PPi(c) + Glutamate(c) + Asparagine(c)  (cyto)

328. r0208
   GTP(c) + Mannose-1P(c) <-> PPi(c) + GDP-mannose(c)  (cyto)

329. r0218
   ATP(c) + CoA(c) + Propanoate(c) <-> AMP(c) + PPi(c) + Propanoyl-CoA(c)  (cyto)

330. r0300
   GMP(c) + PPi(c) <-> Guanine(c) + PRPP(c)  (cyto)

331. r0306
   PPi(c) + Nicotinamide_D-ribonucleotide(c) <-> Nicotinamide(c) + PRPP(c)  (cyto)

332. r0417
   PPi(c) + Orotidine-5P(c) <-> Orotate(c) + PRPP(c)  (cyto)

333. r0623
   Nicotinate_ribonucleotide(c) + PPi(c) + CO2(c) <-> Quinolinate(c) + PRPP(c)  (cyto)

334. r0675
   Quinolinate(c) + H2O(c) <-> 2-Amino-3-carboxymuconate_semialdehyde(c)  (cyto)